De Novo Triacylglycerol Biosynthesis TG(i-21:0/i-14:0/i-15:0) (SMP0104132, PW105172)

Organism: Mus musculus
Category: Metabolic

Summary
A triglyceride (TG, triacylglycerol, TAG, or triacylglyceride) is an ester derived from glycerol and three fatty acids. Triglycerides are the main constituents of body fat in humans and other animals, as well as vegetable fat. They are also present in the blood to enable the bidirectional transference of adipose fat and blood glucose from the liver, and are a major component of human skin oils (Wikipedia). De novo biosynthesis of triglycerides is also known as the phosphatidic acid pathway, and it is mainly associated with the liver and adipose tissue. All membrane-localized enzymes are coloured dark green in the image. First, dihydroxyacetone phosphate (or glycerone phosphate) from glycolysis is used by the cytosolic enzyme glycerol-3-phosphate dehydrogenase [NAD(+)] to synthesize sn-glycerol 3-phosphate. Second, the mitochondrial outer membrane enzyme glycerol-3-phosphate acyltransferase esterifies an acyl-group to the sn-1 position of sn-glycerol 3-phosphate to form 1-acyl-sn-glycerol 3-phosphate (lysophosphatidic acid or LPA). The next three steps are localized to the endoplasmic reticulum membrane. The enzyme 1-acyl-sn-glycerol-3-phosphate acyltransferase converts LPA into phosphatidic acid (1,2-diacyl-sn-glycerol 3-phosphate) by esterifying an acyl-group to the sn-2 position of the glycerol backbone. Next, magnesium-dependent phosphatidate phosphatase catalyzes the conversion of phosphatidic acid into diacylglycerol. Last, the enzyme diacylglycerol O-acyltransferase synthesizes triacylglycerol from diacylglycerol and a fatty acyl-CoA.

Steps
1. NADH + Dihydroxyacetone phosphate + Hydrogen Ion => NAD + Glycerol 3-phosphate; catalyst: Glycerol-3-phosphate dehydrogenase [NAD(+)], cytoplasmic (Gpd1)
2. Isoheneicosanoyl-CoA + Glycerol 3-phosphate => Coenzyme A + LPA(i-21:0/0:0); catalyst: Glycerol-3-phosphate acyltransferase 1, mitochondrial (Gpam)
3. Transport: LPA(i-21:0/0:0) [Mitochondrial Outer Membrane] => LPA(i-21:0/0:0) [Endoplasmic Reticulum Membrane]
4. LPA(i-21:0/0:0) + Isotetradecanoyl-CoA => Coenzyme A + PA(i-21:0/i-14:0); catalyst: 1-acyl-sn-glycerol-3-phosphate acyltransferase beta (Agpat2)
5. Water + PA(i-21:0/i-14:0) => DG(i-21:0/i-14:0/0:0) + Phosphate; catalyst: Phosphatidate phosphatase LPIN1 (Lpin1)
6. Isopentadecanoyl-CoA + DG(i-21:0/i-14:0/0:0) => Coenzyme A + TG(i-21:0/i-14:0/i-15:0); catalyst: Diacylglycerol O-acyltransferase 1 (Dgat1)

Linked pathways
Glycolysis via Dihydroxyacetone phosphate

Proteins
Diacylglycerol O-acyltransferase 1 (Dgat1, Q9Z2A7); Glycerol-3-phosphate acyltransferase 1, mitochondrial (Gpam, Q61586); Phosphatidate phosphatase LPIN1 (Lpin1, Q91ZP3); 1-acyl-sn-glycerol-3-phosphate acyltransferase beta (Agpat2, Q8K3K7); Glycerol-3-phosphate dehydrogenase [NAD(+)], cytoplasmic (Gpd1, P13707)

Metabolites
Coenzyme A; DG(i-21:0/i-14:0/0:0); Dihydroxyacetone phosphate; Glycerol 3-phosphate; Hydrogen Ion; Isoheneicosanoyl-CoA; Isopentadecanoyl-CoA; Isotetradecanoyl-CoA; LPA(i-21:0/0:0); NAD; NADH; PA(i-21:0/i-14:0); Phosphate; TG(i-21:0/i-14:0/i-15:0); Water